SRR9220105.asm1 (Gibbons-Lab/2021_microbiome_course_data): Transport (part 1 of 2)
Organism: an organism or community that the file does not name
224 reactions and 274 genes.
The model file names no subsystems; reactions are grouped by the subsystem or pathway that their identifiers have in BiGG, VMH, KEGG or MetaCyc, so a group may be only a fragment of its pathway.

- 2 Hydroxymethyl phenol [extracellular space] + H+ [extracellular space] <=> 2 Hydroxymethyl phenol [cytosol] + H+ [cytosol]. 2  hydroxymethyl phenol transport inout via proton symport, no gene assigned. MetaNetX MNXR94804.
- 4-Hydroxy-L-threonine [extracellular space] <=> 4-Hydroxy-L-threonine [periplasm]. 4-hydroxy-L-threonine transport, encoded by k141_11_123 or k141_401_161 or k141_401_289 or k141_77_266. MetaNetX MNXR95025.
- N-Acetyl-D-glucosamine [extracellular space] + Phosphoenolpyruvate [cytosol] => N-Acetyl-D-glucosamine 6-phosphate [cytosol] + Pyruvate [cytosol]. N-Acetyl-D-glucosamine transport via PEP:Pyr PTS, encoded by k141_160_166 or k141_399_168 or (k141_399_168 and k141_81_117) or (k141_399_168 and k141_401_446 and k141_81_117). MetaNetX MNXR95253.
- D-Galactose [extracellular space] + Phosphoenolpyruvate [cytosol] <=> D-Galactose 6-phosphate [cytosol] + Pyruvate [cytosol]. Galactose transport via PTS, encoded by k141_278_32 and k141_301_144 and k141_399_168.
- Lactose [extracellular space] + Phosphoenolpyruvate [cytosol] <=> Lactose-6-phosphate [cytosol] + Pyruvate [cytosol]. Lactose transport via PEP:Pyr PTS, encoded by k141_278_32 and k141_301_144. MetaNetX MNXR101001.
- Adenosine [extracellular space] + H+ [extracellular space] => Adenosine [cytosol] + H+ [cytosol]. Adenosine transport in via proton symport, encoded by k141_401_211. Rhea 29987, 29988; MetaNetX MNXR95461.
- Ala-Gln [extracellular space] + ATP [cytosol] + H2O [cytosol] => ADP [cytosol] + Ala-Gln [cytosol] + H+ [cytosol] + Phosphate [cytosol]. Dipeptide transport via ABC system ala-gln, encoded by k141_301_73.
- L-alanylglycine [extracellular space] + ATP [cytosol] + H2O [cytosol] => ADP [cytosol] + L-alanylglycine [cytosol] + H+ [cytosol] + Phosphate [cytosol]. Dipeptide transport via ABC system ala-gly, encoded by k141_301_73.
- Ala-His [extracellular space] + ATP [cytosol] + H2O [cytosol] => ADP [cytosol] + Ala-His [cytosol] + H+ [cytosol] + Phosphate [cytosol]. Dipeptide transport via ABC system ala-his, encoded by k141_301_73.
- Ala-Leu [extracellular space] + ATP [cytosol] + H2O [cytosol] => ADP [cytosol] + Ala-Leu [cytosol] + H+ [cytosol] + Phosphate [cytosol]. Dipeptide transport via ABC system ala-leu, encoded by k141_301_73.
- Ala-L-Thr-L [extracellular space] + ATP [cytosol] + H2O [cytosol] => ADP [cytosol] + Ala-L-Thr-L [cytosol] + H+ [cytosol] + Phosphate [cytosol]. Dipeptide transport via ABC system ala-thr, encoded by k141_301_73.
- L-Alanine [extracellular space] + ATP [cytosol] + H2O [cytosol] => ADP [cytosol] + L-Alanine [cytosol] + H+ [cytosol] + Phosphate [cytosol]. L-alanine transport via ABC system, encoded by k141_278_224 or k141_278_225 or k141_401_309 or k141_5_297 or (k141_56_64 and k141_56_65 and k141_56_66 and k141_56_67). MetaNetX MNXR95703.
- Arbutin [extracellular space] + Phosphoenolpyruvate [cytosol] => Arbutin 6-phosphate [cytosol] + Pyruvate [cytosol]. Arbutin transport via PEPPyr PTS, encoded by k141_399_168 or (k141_160_166 and k141_399_168). Rhea 34943, 34944; MetaNetX MNXR95932.
- L-Arabinose [extracellular space] + H+ [extracellular space] => L-Arabinose [cytosol] + H+ [cytosol]. L-arabinose transport via proton symport, encoded by k141_160_101 or k141_276_254. MetaNetX MNXR95936.
- L-Ascorbate [extracellular space] + Phosphoenolpyruvate [cytosol] => L-ascorbate-6-phosphate [cytosol] + Pyruvate [cytosol]. L-ascorbate transport via PEP:Pyr PTS, encoded by k141_276_76 and k141_399_168.
- L-Asparagine [extracellular space] + H+ [extracellular space] => L-Asparagine [cytosol] + H+ [cytosol]. L asparagine reversible transport via proton symport, encoded by k141_11_193 or k141_276_130 or k141_401_219. MetaNetX MNXR96066.
- Arsenite [cytosol] <=> Arsenite [extracellular space]. Arsenite transport via diffusion (extracellular to cytoplasm), encoded by k141_56_19.
- Arsenate [cytosol] => Arsenate [extracellular space]. Arsenate transporter, encoded by k141_56_19.
- L-Aspartate [extracellular space] + ATP [cytosol] + H2O [cytosol] => ADP [cytosol] + L-Aspartate [cytosol] + H+ [cytosol] + Phosphate [cytosol]. L-aspartate transport via ABC system (EC 3.6.3.21), encoded by k141_278_224 or k141_278_225 or k141_401_309 or k141_5_297 or (k141_278_224 and k141_278_225) or (k141_81_101 and k141_81_102 and k141_81_103). Rhea 29039, 29040; MetaNetX MNXR96103.
- L-Aspartate [extracellular space] + H+ [extracellular space] => L-Aspartate [cytosol] + H+ [cytosol]. L aspartate reversible transport via proton symport, encoded by k141_11_193 or k141_160_97 or k141_276_130 or k141_276_203 or k141_401_219. MetaNetX MNXR96106.
- Beta-Alanine [extracellular space] + H+ [extracellular space] => Beta-Alanine [cytosol] + H+ [cytosol]. Beta Alanine transport in via proton symport, encoded by k141_398_158. Rhea 29459, 29460; MetaNetX MNXR96212.
- ATP [cytosol] + Butanesulfonate [extracellular space] + H2O [cytosol] => ADP [cytosol] + Butanesulfonate [cytosol] + H+ [cytosol] + Phosphate [cytosol]. Butanesulfonate transport via ABC system, encoded by k141_401_294 and k141_77_127. MetaNetX MNXR96350.
- ATP [cytosol] + Calcium [cytosol] + H2O [cytosol] => ADP [cytosol] + Calcium [extracellular space] + H+ [cytosol] + Phosphate [cytosol]. Calcium efflux  via ABC system (EC 3.6.3.8), encoded by k141_276_22. Rhea 18105, 18106; MetaNetX MNXR96435.
- Calcium [cytosol] + H+ [extracellular space] => Calcium [extracellular space] + H+ [cytosol]. Calcium transport inout via proton antiporter, encoded by k141_353_13. MetaNetX MNXR96437.
- 2 Ferrocytochrome c C42H53FeN8O6S2 [cytosol] + Hydrogen peroxide [periplasm] => 2 Ferricytochrome c C42H52FeN8O6S2 [cytosol] + 2 H2O [periplasm]. Cytochrome c peroxidase, encoded by k141_4_2.
- ATP [cytosol] + Cadmium [cytosol] + H2O [cytosol] => ADP [cytosol] + Cadmium [extracellular space] + H+ [cytosol] + Phosphate [cytosol]. Cadmium transport out via ABC system (EC 3.6.3.3, 3.6.3.46), encoded by k141_56_50 or k141_77_13. Rhea 12132, 12133; MetaNetX MNXR96495.
- ATP [cytosol] + Cellobiose [extracellular space] + H2O [cytosol] => ADP [cytosol] + Cellobiose [cytosol] + H+ [cytosol] + Phosphate [cytosol]. Cellobiose transport via ATP transporter, encoded by k141_11_13 and k141_11_69 and k141_406_1. MetaNetX MNXR96587.
- ATP [cytosol] + Choline sulfate [extracellular space] + H2O [cytosol] => ADP [cytosol] + Choline sulfate [cytosol] + H+ [cytosol] + Phosphate [cytosol]. Choline sulfate transport in via ABC system, encoded by k141_5_176 and k141_5_177. MetaNetX MNXR96706.
- ATP [cytosol] + L-Carnitine [extracellular space] + H2O [cytosol] => ADP [cytosol] + L-Carnitine [cytosol] + H+ [cytosol] + Phosphate [cytosol]. L-carnitine transport via ABC system, encoded by k141_5_177 or (k141_5_176 and k141_5_177). Rhea 38719, 38720; MetaNetX MNXR96905.
- Cytosine [extracellular space] + H+ [extracellular space] => Cytosine [cytosol] + H+ [cytosol]. Cytosine transport in via proton symport, encoded by k141_77_153. Rhea 29935, 29936; MetaNetX MNXR96929.
- ATP [cytosol] + Crotonobetaine [extracellular space] + H2O [cytosol] => ADP [cytosol] + Crotonobetaine [cytosol] + H+ [cytosol] + Phosphate [cytosol]. Crotonobetaine transport in via ABC system, encoded by k141_5_177 or (k141_5_176 and k141_5_177). MetaNetX MNXR96938.
- ATP [cytosol] + L-Cysteine [extracellular space] + H2O [cytosol] => ADP [cytosol] + L-Cysteine [cytosol] + H+ [cytosol] + Phosphate [cytosol]. L-cysteine transport via ABC system (EC 3.6.3.21), encoded by k141_278_224 or k141_278_225 or k141_401_309 or k141_5_297 or (k141_278_225 and k141_401_77). Rhea 29783, 29784; MetaNetX MNXR97025.
- Cytidine [extracellular space] + H+ [extracellular space] => Cytidine [cytosol] + H+ [cytosol]. Cytidine transport in via proton symport, encoded by k141_401_211 or k141_401_214 or k141_401_5. Rhea 29983, 29984; MetaNetX MNXR97044.
- Chloride [extracellular space] <=> Chloride [cytosol]. Major Facilitator(MFS) TCDB:2.A.1.14.6, encoded by k141_301_117. Rhea 29823, 29824; MetaNetX MNXR96797.
- D-Alanine [extracellular space] + H+ [extracellular space] => D-Alanine [cytosol] + H+ [cytosol]. D-alanine transport via proton symport, encoded by k141_250_180 or k141_276_53 or k141_335_53. Rhea 28903, 28904; MetaNetX MNXR97135.
- Dodecanoate (n-C12:0) [periplasm] + H+ [periplasm] => Dodecanoate (n-C12:0) [cytosol] + H+ [cytosol]. Dodecanoate transport via proton symport, encoded by k141_401_37. MetaNetX MNXR97210.
- Dihydroxyacetone [extracellular space] <=> Dihydroxyacetone [cytosol]. Dihydroxyacetone transport via facilitated diffusion, encoded by k141_459_77. MetaNetX MNXR97367.
- Ala L asp L [extracellular space] + ATP [cytosol] + H2O [cytosol] => ADP [cytosol] + Ala L asp L [cytosol] + H+ [cytosol] + Phosphate [cytosol]. Dipeptide transport via ABC system  ala asp, encoded by k141_301_73 or (k141_11_106 and k141_11_14 and k141_11_15 and k141_11_16). Rhea 37263, 37264; MetaNetX MNXR97467.
- ATP [cytosol] + Gly glu L [extracellular space] + H2O [cytosol] => ADP [cytosol] + Gly glu L [cytosol] + H+ [cytosol] + Phosphate [cytosol]. Dipeptide transport via ABC system  gly glu, encoded by k141_301_73 or (k141_11_106 and k141_11_14 and k141_11_15 and k141_11_16). MetaNetX MNXR97468.
- ATP [cytosol] + H2O [cytosol] + Met L ala L C8H16N2O3S [extracellular space] => ADP [cytosol] + H+ [cytosol] + Met L ala L C8H16N2O3S [cytosol] + Phosphate [cytosol]. Dipeptide transport via ABC system  met ala, encoded by k141_301_73 or (k141_11_106 and k141_11_14 and k141_11_15 and k141_11_16). MetaNetX MNXR97470.
- ATP [cytosol] + Gly asp L [extracellular space] + H2O [cytosol] => ADP [cytosol] + Gly asp L [cytosol] + H+ [cytosol] + Phosphate [cytosol]. Dipeptide transport via ABC system  gly asp, encoded by k141_301_73 or (k141_11_106 and k141_11_14 and k141_11_15 and k141_11_16). MetaNetX MNXR142734.
- ATP [cytosol] + Gly pro L C7H12N2O3 [extracellular space] + H2O [cytosol] => ADP [cytosol] + Gly pro L C7H12N2O3 [cytosol] + H+ [cytosol] + Phosphate [cytosol]. Dipeptide transport via ABC system  gly pro L, encoded by k141_301_73 or (k141_11_106 and k141_11_14 and k141_11_15 and k141_11_16). MetaNetX MNXR97472.
- ATP [cytosol] + Cys Gly [extracellular space] + H2O [cytosol] => ADP [cytosol] + Cys Gly [cytosol] + H+ [cytosol] + Phosphate [cytosol]. Dipeptide transport via ABC system  cgly, encoded by k141_301_73 or (k141_11_106 and k141_11_14 and k141_11_15 and k141_11_16). MetaNetX MNXR96656.
- Ala L glu L [extracellular space] + ATP [cytosol] + H2O [cytosol] => ADP [cytosol] + Ala L glu L [cytosol] + H+ [cytosol] + Phosphate [cytosol]. Dipeptide transport via ABC system  ala glu, encoded by k141_301_73 or (k141_11_106 and k141_11_14 and k141_11_15 and k141_11_16). MetaNetX MNXR97474.
- ATP [cytosol] + Gly asn L [extracellular space] + H2O [cytosol] => ADP [cytosol] + Gly asn L [cytosol] + H+ [cytosol] + Phosphate [cytosol]. Dipeptide transport via ABC system  gly asn, encoded by k141_301_73 or (k141_11_106 and k141_11_14 and k141_11_15 and k141_11_16). MetaNetX MNXR97479.
- 5'-deoxyribose [cytosol] => 5'-deoxyribose [extracellular space]. 5-Deoxy-D-ribose transport by diffusion, no gene assigned.
- 5-Methylthio-5-deoxy-D-ribulose 1-phosphate [cytosol] => 5-Methylthio-5-deoxy-D-ribulose 1-phosphate [extracellular space]. S-methyl-5-thio-D-ribose 1-phosphate transport via diffusion, no gene assigned.
- H+ [extracellular space] + D-Serine [extracellular space] => H+ [cytosol] + D-Serine [cytosol]. D-serine transport via proton symport, encoded by k141_250_180 or k141_276_53 or k141_335_53. MetaNetX MNXR97798.
- 1-deoxy-D-xylulose [extracellular space] <=> 1-deoxy-D-xylulose [periplasm]. 1-deoxy-d-xyluose transport, encoded by k141_11_123 or k141_401_161 or k141_401_289 or k141_77_266. Rhea 28446, 28447; MetaNetX MNXR97833.
- Ethanolamine [extracellular space] + H+ [extracellular space] => Ethanolamine [cytosol] + H+ [cytosol]. Ethanolamine transport inout via proton symport, encoded by k141_399_142. MetaNetX MNXR97975.
- ATP [cytosol] + Ethanesulfonate [extracellular space] + H2O [cytosol] => ADP [cytosol] + Ethanesulfonate [cytosol] + H+ [cytosol] + Phosphate [cytosol]. Ethanesulfonate transport via ABC system, encoded by k141_401_294 and k141_77_127. MetaNetX MNXR97977.
- ATP [cytosol] + Fe2+ [extracellular space] + H2O [cytosol] => ADP [cytosol] + Fe2+ [cytosol] + H+ [cytosol] + Phosphate [cytosol]. Iron (II) transport via ABC system, encoded by k141_433_6 or k141_56_112 or (k141_433_4 and k141_81_39) or (k141_433_4 and k141_81_37 and k141_81_39) or (k141_403_3 and k141_403_4 and k141_403_5 and k141_81_37). MetaNetX MNXR99504.
- ATP [cytosol] + Fe(III)dicitrate [extracellular space] + H2O [cytosol] => ADP [cytosol] + 2 Citrate [cytosol] + Iron (Fe3+) [cytosol] + H+ [cytosol] + Phosphate [cytosol]. Iron transport from ferric-dicitrate via ABC system, encoded by k141_433_4 and k141_81_39.
- Iron (Fe3+) [extracellular space] <=> Iron (Fe3+) [cytosol]. Ferric iron uptake, plasma membrane, encoded by (k141_137_4 and k141_401_376) or (k141_401_376 and k141_401_377). Rhea 34971, 34972; MetaNetX MNXR99522.
- ATP [cytosol] + Iron (Fe3+) [extracellular space] + H2O [cytosol] => ADP [cytosol] + Iron (Fe3+) [cytosol] + H+ [cytosol] + Phosphate [cytosol]. Iron (III) transport via ABC system (EC 3.6.3.30), encoded by k141_130_6 or k141_276_249 or k141_49_8 or k141_49_9 or k141_81_37 or (k141_130_5 and k141_130_6) or (k141_130_5 and k141_49_8) or (k141_130_6 and k141_49_9) or (k141_49_8 and k141_49_9). Rhea 12332, 12333; MetaNetX MNXR99525.
- ATP [cytosol] + 2 Citrate [extracellular space] + Iron (Fe3+) [extracellular space] + H2O [cytosol] => ADP [cytosol] + 2 Citrate [cytosol] + Iron (Fe3+) [cytosol] + H+ [cytosol] + Phosphate [cytosol]. Iron  III  dicitrate transport via ABC system, encoded by k141_403_6 or k141_49_8 or (k141_130_5 and k141_130_6) or (k141_49_8 and k141_49_9) or (k141_403_3 and k141_403_5 and k141_433_5). MetaNetX MNXR99538.
- Formate [extracellular space] + H+ [extracellular space] => Formate [cytosol] + H+ [cytosol]. Formate transport in via proton symport, encoded by k141_399_97 or k141_401_264. MetaNetX MNXR99621.
- D-Fructose [extracellular space] + Phosphoenolpyruvate [cytosol] => D-Fructose 1-phosphate [cytosol] + Pyruvate [cytosol]. D-fructose transport via PEP:Pyr PTS, encoded by k141_401_208 or (k141_112_4 and k141_420_246) or (k141_278_114 and k141_399_168) or (k141_278_115 and k141_399_168) or (k141_278_116 and k141_399_168) or (k141_278_116 and k141_420_244) or (k141_399_168 and k141_401_208) or (k141_399_168 and k141_441_27) or (k141_414_21 and k141_414_22) or (k141_112_4 and k141_112_5 and k141_112_6) or (k141_112_5 and k141_112_6 and k141_276_288 and k141_420_243) or (k141_276_289 and k141_278_114 and k141_278_116 and k141_420_244) or (k141_278_114 and k141_278_115 and k141_278_116 and k141_399_168). MetaNetX MNXR99661.
- D-Fructose [periplasm] + H+ [periplasm] => D-Fructose [cytosol] + H+ [cytosol]. D-fructose transport in via proton symport (periplasm), encoded by k141_276_254. MetaNetX MNXR99664.
- Fumarate [extracellular space] + H+ [extracellular space] => Fumarate [cytosol] + H+ [cytosol]. Fumarate reversible transport via symport, encoded by k141_423_5 or k141_4_12. MetaNetX MNXR99713.
- D-Galactonate [extracellular space] + H+ [extracellular space] => D-Galactonate [cytosol] + H+ [cytosol]. D-galactonate transport via proton symport, reversible, encoded by k141_414_9. Rhea 29835, 29836; MetaNetX MNXR99960.
- D Galactarate [extracellular space] + H+ [extracellular space] => D Galactarate [cytosol] + H+ [cytosol]. Galactarate transport in via proton symport, encoded by k141_398_33. MetaNetX MNXR99962.
- Galactitol [extracellular space] + Phosphoenolpyruvate [cytosol] => Galactitol 1-phosphate [cytosol] + Pyruvate [cytosol]. Galactitol transport via PEP:Pyr PTS, encoded by k141_399_168 or (k141_286_5 and k141_399_168) or (k141_286_5 and k141_5_140) or (k141_286_5 and k141_286_7 and k141_5_140). MetaNetX MNXR100018.
- D-Galacturonate [extracellular space] + H+ [extracellular space] => D-Galacturonate [cytosol] + H+ [cytosol]. D-galacturonate transport via proton symport, reversible, encoded by k141_250_231. MetaNetX MNXR100020.
- ATP [cytosol] + D-Galactose [extracellular space] + H2O [cytosol] => ADP [cytosol] + D-Galactose [cytosol] + H+ [cytosol] + Phosphate [cytosol]. D-galactose transport via ABC system (EC 3.6.3.17), encoded by k141_401_225 or (k141_276_251 and k141_276_252 and k141_276_253). MetaNetX MNXR100023.
- D-Galactose [extracellular space] + H+ [extracellular space] => D-Galactose [cytosol] + H+ [cytosol]. D galactose transport in via proton symport, encoded by k141_250_143 or k141_276_164 or k141_276_254 or k141_278_72 or k141_279_68 or k141_398_21. Rhea 29019, 29020; MetaNetX MNXR100026.
- D-Glucosamine [extracellular space] + Phosphoenolpyruvate [cytosol] => D-Glucosamine 6-phosphate [cytosol] + Pyruvate [cytosol]. D-glucosamine transport via PEP:Pyr PTS, encoded by k141_160_166 or k141_399_168 or (k141_399_168 and k141_81_117). MetaNetX MNXR100034.
- ATP [cytosol] + Gamma-butyrobetaine [extracellular space] + H2O [cytosol] => ADP [cytosol] + Gamma-butyrobetaine [cytosol] + H+ [cytosol] + Phosphate [cytosol]. Gamma butyrobetaine transport in via ABC system, encoded by k141_5_176 and k141_5_177. MetaNetX MNXR100052.
- D-Gluconate [extracellular space] + H+ [extracellular space] => D-Gluconate [cytosol] + H+ [cytosol]. D-gluconate transport via proton symport, reversible, encoded by k141_398_84 or k141_56_106. Rhea 28831, 28832; MetaNetX MNXR100209.
- D-Glucuronate [extracellular space] + H+ [extracellular space] => D-Glucuronate [cytosol] + H+ [cytosol]. D-glucuronate transport via proton symport, reversible, encoded by k141_250_231 or k141_398_48. Rhea 28955, 28956; MetaNetX MNXR100234.
- ATP [cytosol] + D-Glucose [extracellular space] + H2O [cytosol] => ADP [cytosol] + D-Glucose [cytosol] + H+ [cytosol] + Phosphate [cytosol]. D-glucose transport via ABC system (EC 3.6.3.17), encoded by (k141_11_88 and k141_11_94) or (k141_11_88 and k141_278_159) or (k141_276_251 and k141_276_252 and k141_276_253) or (k141_276_253 and k141_56_69 and k141_56_71). MetaNetX MNXR100236.
- D-Glucose [extracellular space] + Phosphoenolpyruvate [cytosol] => D-Glucose 6-phosphate [cytosol] + Pyruvate [cytosol]. D-glucose transport via PEP:Pyr PTS, encoded by k141_160_166 or k141_398_112 or (k141_278_114 and k141_399_168) or (k141_278_115 and k141_399_168) or (k141_278_116 and k141_399_168) or (k141_280_3 and k141_399_167) or (k141_399_168 and k141_401_446) or (k141_399_168 and k141_81_117) or (k141_301_87 and k141_399_168 and k141_401_446). MetaNetX MNXR100237.
- ATP [cytosol] + L-Glutamine [extracellular space] + H2O [cytosol] => ADP [cytosol] + L-Glutamine [cytosol] + H+ [cytosol] + Phosphate [cytosol]. L-glutamine transport via ABC system (EC 3.6.3.21), encoded by k141_278_224 or k141_278_225 or k141_401_240 or k141_401_309 or k141_5_297 or (k141_401_240 and k141_5_295) or (k141_401_75 and k141_81_101) or (k141_5_296 and k141_5_297) or (k141_278_225 and k141_278_227 and k141_5_297) or (k141_278_225 and k141_420_383 and k141_5_295 and k141_5_296). Rhea 29895, 29896; MetaNetX MNXR100258.
- ATP [cytosol] + Beta-1,3/1,4-glucan (Barley, n=6, Glc beta1->3,4 Glc) [extracellular space] + H2O [cytosol] => ADP [cytosol] + Beta-1,3/1,4-glucan (Barley, n=6, Glc beta1->3,4 Glc) [cytosol] + H+ [cytosol] + Phosphate [cytosol]. Glucan transport via ATP transporter, encoded by k141_401_196. MetaNetX MNXR100279.
- ATP [cytosol] + Beta-1,3/1,4-glucan (Barley, n=4, Glc beta1->3,4 Glc) [extracellular space] + H2O [cytosol] => ADP [cytosol] + Beta-1,3/1,4-glucan (Barley, n=4, Glc beta1->3,4 Glc) [cytosol] + H+ [cytosol] + Phosphate [cytosol]. Glucan transport via ATP transporter, encoded by k141_401_196. MetaNetX MNXR100280.
- ATP [cytosol] + L-Glutamate [extracellular space] + H2O [cytosol] => ADP [cytosol] + L-Glutamate [cytosol] + H+ [cytosol] + Phosphate [cytosol]. L-glutamate transport via ABC system (EC 3.6.3.21), encoded by k141_278_224 or k141_278_225 or k141_401_309 or k141_5_297 or (k141_278_224 and k141_278_225) or (k141_5_296 and k141_5_297) or (k141_81_101 and k141_81_102 and k141_81_103). Rhea 29035, 29036; MetaNetX MNXR100299.
- L-Glutamate [extracellular space] + H+ [extracellular space] => L-Glutamate [cytosol] + H+ [cytosol]. L glutamate transport via proton symport  reversible, encoded by k141_160_97 or k141_276_203 or k141_278_72 or k141_401_219. MetaNetX MNXR100300.
- L-Glutamate [extracellular space] + Sodium [extracellular space] => L-Glutamate [cytosol] + Sodium [cytosol]. Na+/glutamate symport, encoded by k141_160_97 or k141_276_203 or k141_278_24 or k141_316_3. Rhea 29031, 29032; MetaNetX MNXR100285.
- Glycerol 3-phosphate [extracellular space] + H+ [extracellular space] => Glycerol 3-phosphate [cytosol] + H+ [cytosol]. Glycerol 3 phosphate transport in via proton symport, encoded by k141_401_137. MetaNetX MNXR100309.
- ATP [cytosol] + Glycine betaine [extracellular space] + H2O [cytosol] => ADP [cytosol] + Glycine betaine [cytosol] + H+ [cytosol] + Phosphate [cytosol]. Glycine betaine transport via ABC system, encoded by k141_5_177 or (k141_398_143 and k141_398_144) or (k141_5_176 and k141_5_177) or (k141_5_177 and k141_5_179) or (k141_398_144 and k141_5_177 and k141_5_178). Rhea 32783, 32784; MetaNetX MNXR100314.
- Glycine betaine [extracellular space] + H+ [extracellular space] => Glycine betaine [cytosol] + H+ [cytosol]. Glycine betaine transport via proton symport, reversible, encoded by k141_5_102. MetaNetX MNXR100315.
- ATP [cytosol] + Glycerol 3-phosphate [extracellular space] + H2O [cytosol] => ADP [cytosol] + Glycerol 3-phosphate [cytosol] + H+ [cytosol] + Phosphate [cytosol]. Sn-Glycerol 3-phosphate transport via ABC system (EC 3.6.3.20), encoded by (k141_56_68 and k141_56_69) or (k141_278_159 and k141_56_70 and k141_56_71). Rhea 21668, 21669; MetaNetX MNXR100320.
- Glycerol 3-phosphate [extracellular space] + Phosphate [cytosol] => Glycerol 3-phosphate [cytosol] + Phosphate [extracellular space]. Glycerol-3-phosphate : phosphate antiporter, encoded by k141_160_112 or k141_160_136 or k141_401_137. Rhea 29015, 29016; MetaNetX MNXR100321.
- ATP [cytosol] + Gly-Cys [extracellular space] + H2O [cytosol] => ADP [cytosol] + Gly-Cys [cytosol] + Phosphate [cytosol]. Gly-Cys ABC transporters, encoded by k141_301_73.
- ATP [cytosol] + Gly-Gln [extracellular space] + H2O [cytosol] => ADP [cytosol] + Gly-Gln [cytosol] + H+ [cytosol] + Phosphate [cytosol]. Dipeptide transport via ABC system gly-gln, encoded by k141_301_73.
- ATP [cytosol] + Glycine-glycine-glutamine tripeptide [extracellular space] + H2O [cytosol] => ADP [cytosol] + Glycine-glycine-glutamine tripeptide [cytosol] + H+ [cytosol] + Phosphate [cytosol]. Tripeptide transport, encoded by k141_301_73.
- ATP [cytosol] + Gly-Leu [extracellular space] + H2O [cytosol] => ADP [cytosol] + Gly-Leu [cytosol] + Phosphate [cytosol]. Gly-Leu ABC transporters, encoded by k141_301_73.
- ATP [cytosol] + Gly-Met [extracellular space] + H2O [cytosol] => ADP [cytosol] + Gly-Met [cytosol] + H+ [cytosol] + Phosphate [cytosol]. Dipeptide transport via ABC system gly-met, encoded by k141_301_73.
- ATP [cytosol] + Gly-Phe [extracellular space] + H2O [cytosol] => ADP [cytosol] + Gly-Phe [cytosol] + Phosphate [cytosol]. Gly-Phe ABC transporters, encoded by k141_301_73.
- ATP [cytosol] + Gly-Tyr [extracellular space] + H2O [cytosol] => ADP [cytosol] + Gly-Tyr [cytosol] + Phosphate [cytosol]. Gly-Try ABC transporters, encoded by k141_301_73.
- ATP [cytosol] + Glycine [periplasm] + H2O [cytosol] => ADP [cytosol] + Glycine [cytosol] + H+ [cytosol] + Phosphate [cytosol]. Glycine transport via ABC system, encoded by (k141_420_380 and k141_420_381 and k141_420_382 and k141_420_383) or (k141_56_65 and k141_56_66 and k141_56_67 and k141_77_164). MetaNetX MNXR100367.
- ATP [cytosol] + Reduced glutathione [extracellular space] + H2O [cytosol] => ADP [cytosol] + Reduced glutathione [cytosol] + H+ [cytosol] + Phosphate [cytosol]. Glutathione transport, encoded by (k141_11_15 and k141_5_274) or (k141_278_224 and k141_278_225) or (k141_278_225 and k141_401_77) or (k141_11_68 and k141_11_69 and k141_11_70 and k141_5_274) or (k141_11_68 and k141_11_70 and k141_401_196 and k141_5_274) or (k141_11_69 and k141_11_70 and k141_56_41 and k141_5_274) or (k141_11_69 and k141_11_70 and k141_5_271 and k141_5_274) or (k141_11_70 and k141_401_196 and k141_56_41 and k141_5_274) or (k141_11_70 and k141_401_196 and k141_5_271 and k141_5_274).
- Hydrogen sulfide [cytosol] <=> Hydrogen sulfide [extracellular space]. H2s transport (diffusion), spontaneous (no gene). MetaNetX MNXR100494.
- ATP [cytosol] + H2O [cytosol] + Bicarbonate [extracellular space] => ADP [cytosol] + H+ [cytosol] + Bicarbonate [cytosol] + Phosphate [cytosol]. Bicarbonate transport via ABC, encoded by k141_5_286. MetaNetX MNXR96227.
- H+ [periplasm] + Hexadecanoate (n-C16:0) [periplasm] => H+ [cytosol] + Hexadecanoate (n-C16:0) [cytosol]. Hexadecanoate transport via proton symport, encoded by k141_401_40. MetaNetX MNXR100583.
- ATP [cytosol] + H2O [cytosol] + Protoheme [extracellular space] => ADP [cytosol] + H+ [cytosol] + Protoheme [cytosol] + Phosphate [cytosol]. Heme transport via ABC system (EC 3.6.3.41), encoded by k141_401_176 or k141_403_3 or (k141_403_3 and k141_403_4). Rhea 19261, 19262; MetaNetX MNXR100597.
- ATP [cytosol] + H2O [cytosol] + Hexanesulfonate [extracellular space] => ADP [cytosol] + H+ [cytosol] + Hexanesulfonate [cytosol] + Phosphate [cytosol]. Hexanesulfonate transport via ABC system, encoded by k141_401_294 and k141_77_127. MetaNetX MNXR100620.
- Mercury charged 2 [extracellular space] <=> Mercury charged 2 [cytosol]. Mercury transport, no gene assigned. Rhea 32815, 32816; MetaNetX MNXR100625.
- ATP [cytosol] + H2O [cytosol] + L-Histidine [extracellular space] => ADP [cytosol] + H+ [cytosol] + L-Histidine [cytosol] + Phosphate [cytosol]. L-histidine transport via ABC system (EC 3.6.3.21), encoded by k141_278_224 or k141_278_225 or k141_401_309 or k141_401_73 or k141_401_75 or k141_401_76 or k141_401_77 or k141_5_297. Rhea 29891, 29892; MetaNetX MNXR100644.
- H+ [extracellular space] + L-Histidine [extracellular space] => H+ [cytosol] + L-Histidine [cytosol]. L histidine reversible transport via proton symport, encoded by k141_401_219. Rhea 37047, 37048; MetaNetX MNXR100645.
- 4-Amino-5-hydroxymethyl-2-methylpyrimidine [extracellular space] + ATP [cytosol] + H2O [cytosol] => 4-Amino-5-hydroxymethyl-2-methylpyrimidine [cytosol] + ADP [cytosol] + H+ [cytosol] + Phosphate [cytosol]. Hydroxymethl pyrimidine phosphate ABC transport, encoded by k141_5_286.
- 4-Hydroxyphenylacetate [extracellular space] + H+ [extracellular space] => 4-Hydroxyphenylacetate [cytosol] + H+ [cytosol]. Ydroxyphenylacetate transport in via proton symporter, encoded by k141_250_240. MetaNetX MNXR95020.
- H+ [extracellular space] + Hydroquinone [extracellular space] <=> H+ [cytosol] + Hydroquinone [cytosol]. Hydroquinone transport inout via proton symport, no gene assigned. MetaNetX MNXR100703.
- ATP [cytosol] + H2O [cytosol] + L-Isoleucine [extracellular space] => ADP [cytosol] + H+ [cytosol] + L-Isoleucine [cytosol] + Phosphate [cytosol]. L-isoleucine transport via ABC system, encoded by k141_278_224 or k141_278_225 or k141_401_309 or k141_5_297 or (k141_56_64 and k141_56_65 and k141_56_66 and k141_56_67). Rhea 29819, 29820; MetaNetX MNXR100821.
- H+ [extracellular space] + L-Isoleucine [extracellular space] => H+ [cytosol] + L-Isoleucine [cytosol]. L isoleucine reversible transport via proton symport, encoded by k141_77_96. MetaNetX MNXR100822.
- ATP [cytosol] + H2O [cytosol] + Myo-Inositol [extracellular space] => ADP [cytosol] + H+ [cytosol] + Myo-Inositol [cytosol] + Phosphate [cytosol]. Inositol transport in via ABC transport, encoded by k141_278_159 and k141_278_164. MetaNetX MNXR100846.
- H+ [extracellular space] + Myo-Inositol [extracellular space] => H+ [cytosol] + Myo-Inositol [cytosol]. Inositol transport in via proton symport, encoded by k141_250_143 or k141_279_68 or k141_420_47. MetaNetX MNXR100841.
- H+ [extracellular space] + Inosine [extracellular space] => H+ [cytosol] + Inosine [cytosol]. Inosine transport in via proton symport, encoded by k141_401_5. Rhea 29963, 29964; MetaNetX MNXR100850.
- ATP [cytosol] + H2O [cytosol] + Isethionate [extracellular space] => ADP [cytosol] + H+ [cytosol] + Isethionate [cytosol] + Phosphate [cytosol]. Isethionate transport via ABC system, encoded by k141_401_294 and k141_77_127. MetaNetX MNXR100880.
- ATP [cytosol] + H2O [cytosol] + Lactose [extracellular space] => ADP [cytosol] + H+ [cytosol] + Lactose [cytosol] + Phosphate [cytosol]. Lactose transport via ABC system (import), encoded by k141_11_69 or (k141_11_88 and k141_278_159) or (k141_56_69 and k141_56_70). MetaNetX MNXR101024.
- ATP [cytosol] + H2O [cytosol] + L-Leucine [extracellular space] => ADP [cytosol] + H+ [cytosol] + L-Leucine [cytosol] + Phosphate [cytosol]. L-leucine transport via ABC system, encoded by k141_278_224 or k141_278_225 or k141_401_309 or k141_5_297 or (k141_56_64 and k141_56_65 and k141_56_66 and k141_56_67). Rhea 29807, 29808; MetaNetX MNXR101054.
- L-Leucine [periplasm] + Sodium [periplasm] <=> L-Leucine [cytosol] + Sodium [cytosol]. L-leucine transport in via sodium symport, encoded by k141_77_96. Rhea 29263, 29264; MetaNetX MNXR101056.
- H+ [extracellular space] + L-Leucine [extracellular space] => H+ [cytosol] + L-Leucine [cytosol]. L leucine reversible transport via proton symport, encoded by k141_56_152 or k141_77_96. MetaNetX MNXR101055.
- H+ [extracellular space] + Lipoate [extracellular space] => H+ [cytosol] + Lipoate [cytosol]. Lipoate transport via proton symport, encoded by k141_250_202.
- ATP [cytosol] + H2O [cytosol] + Laminaribiose [extracellular space] => ADP [cytosol] + H+ [cytosol] + Laminaribiose [cytosol] + Phosphate [cytosol]. Laminoribiose transport via ABC-transporter, encoded by (k141_11_13 and k141_11_69 and k141_406_1) or (k141_276_251 and k141_276_252 and k141_276_253). MetaNetX MNXR101099.